One subsystem of AGORA2 Escherichia coli p0305293 14, a genome-scale metabolic model of Escherichia coli p0305293 14, version 2.01: 18 reactions and 18 genes.

- D-Fructose 1-phosphate <-> Dihydroxyacetone phosphate + D-Glyceraldehyde in the cytosol. D-Fructose 1-Phosphate D-Glyceraldehyde-3-Phosphate-Lyase (EC 4.1.2.13), encoded by ECP030529314_RS18340.
- L-Fuculose 1-phosphate <-> Dihydroxyacetone phosphate + (S)-lactaldehyde in the cytosol. L-fuculose 1-phosphate aldolase (EC 4.1.2.17), encoded by ECP030529314_RS17620.
- L-Rhamnulose 1-phosphate <-> Dihydroxyacetone phosphate + (S)-lactaldehyde in the cytosol. Rhamnulose-1-phosphate aldolase (EC 4.1.2.19), encoded by ECP030529314_RS13680.
- L-fucose <-> L-fuculose in the cytosol. L-fucose isomerase (EC 5.3.1.25), encoded by ECP030529314_RS17650.
- ATP + L-fuculose -> ADP + L-Fuculose 1-phosphate + H+ in the cytosol. L-fuculokinase (EC 2.7.1.51), encoded by ECP030529314_RS17655.
- ATP + D-Mannose -> ADP + H+ + D-Mannose 6-phosphate in the cytosol. Hexokinase (D-Mannose:ATP) (EC 2.7.1.1, 2.7.1.7), no gene assigned.
- D-Mannose 6-phosphate <-> D-Fructose 6-phosphate in the cytosol. Mannose-6-Phosphate Isomerase (EC 5.3.1.8), encoded by ECP030529314_RS13250 or ECP030529314_RS10920.
- D-Mannitol 1-phosphate + NAD+ <-> D-Fructose 6-phosphate + H+ + NADH in the cytosol. mannitol-1-phosphate 5-dehydrogenase (EC 1.1.1.17), encoded by ECP030529314_RS22070.
- NAD+ + D-Sorbitol 6-phosphate <-> D-Fructose 6-phosphate + H+ + NADH in the cytosol. sorbitol-6-phosphate dehydrogenase (EC 1.1.1.140), encoded by ECP030529314_RS17015.
- D-Mannose 1-phosphate <-> D-Mannose 6-phosphate in the cytosol. Phosphomannomutase (EC 5.4.2.8), encoded by ECP030529314_RS13135 or ECP030529314_RS13245.
- GDP + H+ + D-Mannose 1-phosphate -> GDP-alpha-D-mannose(2-) + phosphate in the cytosol. Mannose-1-Phosphate Guanylyltransferase (GDP) (EC 2.7.7.22), encoded by ECP030529314_RS13140 or ECP030529314_RS13250.
- GDP-alpha-D-mannose(2-) -> GDP-4-dehydro-6-deoxy-alpha-D-mannose(2-) + H2O in the cytosol. GDP-D-Mannose Dehydratase (EC 4.2.1.47), encoded by ECP030529314_RS13270.
- GDP-4-dehydro-6-deoxy-alpha-D-mannose(2-) + H+ + NADPH -> GDP-L-fucose(2-) + NADP+ in the cytosol. GDP-L-Fucose Synthase (EC 1.1.1.271), encoded by ECP030529314_RS13265.
- H2O + mannotriose (beta-1,4) <-> D-Galactose + Melibiose in the cytosol. Alpha-galactosidase (EC 3.2.1.22), encoded by ECP030529314_RS24465.
- L-Rhamnose <-> L-Rhamnulose in the cytosol. L-rhamnose isomerase (EC 5.3.1.14), encoded by ECP030529314_RS13675.
- ATP + L-Rhamnulose -> ADP + H+ + L-Rhamnulose 1-phosphate in the cytosol. rhamnulokinase (EC 2.7.1.5), encoded by ECP030529314_RS13670.
- D-glucose <-> D-Fructose in the cytosol. xylose isomerase (EC 5.3.1.5), encoded by ECP030529314_RS21860.
- ATP + D-Fructose -> ADP + D-Fructose 6-phosphate + H+ in the cytosol. Hexokinase (D-Fructose:ATP) (EC 2.7.1.1, 2.7.1.4), no gene assigned.

Subsystem: Fructose and mannose metabolism